One subsystem of Lactobacillus rhamnosus strain Lrh31 (Tjmoutinho/Lactobacillus), a genome-scale metabolic model of Lacticaseibacillus rhamnosus: 9 reactions and 12 genes.
The model file names no subsystems; reactions are grouped by the subsystem or pathway that their identifiers have in BiGG, VMH, KEGG or MetaCyc, so a group may be only a fragment of its pathway.

reaction | equation | compartment | EC | gene rule | PMID
Methylthioadenosine methylthioribohydrolase | H2O + 5-Methylthioadenosine <-> Adenine + 5-Methylthio-D-ribose | cytosol | 3.2.2.16, 3.2.2.9 | 47715_._140_._peg_._2886 and 47715_._140_._peg_._2886 | -
S-Adenosyl-L-homocysteine homocysteinylribohydrolase | H2O + S-Adenosyl-homocysteine <-> Adenine + S-Ribosylhomocysteine | cytosol | 3.2.2.9 | 47715_._140_._peg_._2886 and 47715_._140_._peg_._2886 | -
5-Methyltetrahydropteroyltri-L-glutamate:L-homocysteine S-methyltransferase | Homocysteine + 5-Methyltetrahydropteroyltri-L-glutamate <-> L-Methionine + Tetrahydropteroyltri-L-glutamate | cytosol | 2.1.1.14 | 47715_._140_._peg_._903 | -
ATP:L-methionine S-adenosyltransferase | H2O + ATP + L-Methionine -> Phosphate + PPi + S-Adenosyl-L-methionine + H+ | cytosol | 2.5.1.6 | 47715_._140_._peg_._1604 | -
2-keto-4-methylthiobutyrate transamination | L-Glutamate + 4-methylthio 2-oxobutyrate <-> 2-Oxoglutarate + L-Methionine | cytosol | 2.6.1.5, 2.6.1.57 | 47715_._140_._peg_._1860 | -
3-Mercaptolactate:NAD+ oxidoreductase | NAD + 3-Mercaptolactate <-> NADH + H+ + Mercaptopyruvate | cytosol | 1.1.1.27 | 47715_._140_._peg_._1928 or 47715_._140_._peg_._2047 or 47715_._140_._peg_._2762 or 47715_._140_._peg_._894 | -
Succinyl-CoA:L-homoserine O-succinyltransferase | Succinyl-CoA + L-Homoserine -> CoA + O-Succinyl-L-homoserine | cytosol | 2.3.1.46 | 47715_._140_._peg_._929 | -
O3-acetyl-L-serine:hydrogen-sulfide 2-amino-2-carboxyethyltransferase | H2S + O-Acetyl-L-serine -> Acetate + L-Cysteine | cytosol | 2.5.1.47, 2.5.1.65 | 47715_._140_._peg_._928 | -
L-Cysteine hydrogen-sulfide-lyase (deaminating; pyruvate-forming) | H2O + L-Cysteine -> NH3 + Pyruvate + H+ + H2S | cytosol | 4.1.99.1, 4.4.1.1, 4.4.1.28 | 47715_._140_._peg_._925 or 47715_._140_._peg_._1588 | -

Genes: 47715_._140_._peg_._2886, 47715_._140_._peg_._928, 47715_._140_._peg_._903, 47715_._140_._peg_._925, 47715_._140_._peg_._1588, 47715_._140_._peg_._1604, 47715_._140_._peg_._1928, 47715_._140_._peg_._2047, 47715_._140_._peg_._2762, 47715_._140_._peg_._894, 47715_._140_._peg_._1860, 47715_._140_._peg_._929

Subsystem: Cysteine and methionine metabolism